Fatty acid biosynthesis in Actinobacillus pleuropneumoniae serotype 3 (strain JL03)
Subsystem of Path2Models BMID000000141985, a genome-scale metabolic model of Actinobacillus pleuropneumoniae serotype 3 (strain JL03). It holds 43 reactions and 16 genes.
The model assigns no subsystems; reactions are grouped by the KEGG pathway of their KEGG reaction, so a group may be only a fragment of its pathway. Arrows are two-way because the pipeline did not curate directions.

- H(+) + NADH(2-) + trans-Hexadec-2-enoyl-[acp] <=> NAD(+) + palmitoyl-[acyl-carrier protein] in the intracellular. Hexadecanoyl-[acyl-carrier protein]:malonyl-CoA C-acyltransferase(decarboxylating, oxoacyl- and enoyl-reducing) (EC 1.3.1.9, 2.3.1.86), encoded by APJL_0794 or APJL_0756. KEGG R04969.
- CO(2) + 3-Oxostearoyl-[acp] + holo-[acyl-carrier protein] <=> carboxyacetyl-[acyl-carrier protein] + palmitoyl-[acyl-carrier protein] in the intracellular. R07762 (EC 2.3.1.179, 2.3.1.199, 2.3.1.41), encoded by APJL_1073. KEGG R07762.
- H(+) + trans-Hexadec-2-enoyl-[acp] + NADPH <=> NADP(+) + palmitoyl-[acyl-carrier protein] in the intracellular. Hexadecanoyl-[acyl-carrier protein:malonyl-CoA C-acyltransferase(decarboxylating, oxoacyl- and enoyl-reducing and thioester-hydrolysing) (EC 1.3.1.10, 2.3.1.85), encoded by APJL_0756 or APJL_0794. KEGG R04970.
- H(+) + 3-Oxostearoyl-[acp] + NADPH <=> 3-Hydroxyoctadecanoyl-[acp] + NADP(+) in the intracellular. R07763 (EC 1.1.1.100), encoded by APJL_2040. KEGG R07763.
- H2O + (2E)-Octadecenoyl-[acp] <=> 3-Hydroxyoctadecanoyl-[acp] in the intracellular. R07764 (EC 4.2.1.134), encoded by APJL_0432. KEGG R07764.
- H(+) + 3-oxopalmitoyl-[acyl-carrier protein] + NADPH <=> (3R)-3-Hydroxypalmitoyl-[acyl-carrier protein] + NADP(+) in the intracellular. (3R)-3-Hydroxypalmitoyl-[acyl-carrier-protein]:NADP+ oxidoreductase (EC 1.1.1.100, 2.3.1.85, 2.3.1.86), encoded by APJL_2040. KEGG R04543.
- H2O + trans-Hexadec-2-enoyl-[acp] <=> (3R)-3-Hydroxypalmitoyl-[acyl-carrier protein] in the intracellular. (3R)-3-Hydroxypalmitoyl-[acyl-carrier-protein] hydro-lyase (EC 2.3.1.85, 2.3.1.86, 4.2.1.59, 4.2.1.61), encoded by APJL_0432 or APJL_1932. KEGG R04544.
- H(+) + 3-Oxotetradecanoyl-[acp] + NADPH <=> (3R)-3-Hydroxytetradecanoyl-[acyl-carrier protein] + NADP(+) in the intracellular. (3R)-3-Hydroxytetradecanoyl-[acyl-carrier-protein]:NADP+ oxidoreductase (EC 1.1.1.100, 2.3.1.85, 2.3.1.86), encoded by APJL_2040. KEGG R04566.
- H2O + trans-Tetradec-2-enoyl-[acp] <=> (3R)-3-Hydroxytetradecanoyl-[acyl-carrier protein] in the intracellular. (3R)-3-Hydroxypalmitoyl-[acyl-carrier-protein] hydro-lyase (EC 2.3.1.85, 2.3.1.86, 4.2.1.59, 4.2.1.61), encoded by APJL_0432 or APJL_1932. KEGG R04568.
- H(+) + 3-Oxododecanoyl-[acp] + NADPH <=> (R)-3-Hydroxydodecanoyl-[acp] + NADP(+) in the intracellular. (3R)-3-Hydroxydodecanoyl-[acyl-carrier-protein]:NADP+ oxidoreductase (EC 1.1.1.100, 2.3.1.85, 2.3.1.86), encoded by APJL_2040. KEGG R04964.
- H2O + trans-Dodec-2-enoyl-[acp] <=> (R)-3-Hydroxydodecanoyl-[acp] in the intracellular. (3R)-3-Hydroxybutanoyl-[acyl-carrier-protein] hydro-lyase (EC 2.3.1.85, 2.3.1.86, 4.2.1.58, 4.2.1.59, 4.2.1.60, 4.2.1.61), encoded by APJL_0432 or APJL_1932. KEGG R04965.
- H(+) + 3-Oxodecanoyl-[acp] + NADPH <=> (3R)-3-Hydroxydecanoyl-[acyl-carrier protein] + NADP(+) in the intracellular. (3R)-3-Hydroxydecanoyl-[acyl-carrier-protein]:NADP+ oxidoreductase (EC 1.1.1.100, 2.3.1.85, 2.3.1.86), encoded by APJL_2040. KEGG R04534.
- H2O + trans-Dec-2-enoyl-[acp] <=> (3R)-3-Hydroxydecanoyl-[acyl-carrier protein] in the intracellular. (3R)-3-Hydroxybutanoyl-[acyl-carrier-protein] hydro-lyase (EC 2.3.1.85, 2.3.1.86, 4.2.1.58, 4.2.1.59, 4.2.1.60, 4.2.1.61), encoded by APJL_0432 or APJL_1932. KEGG R04535.
- H(+) + 3-Oxooctanoyl-[acp] + NADPH <=> (3R)-3-Hydroxyoctanoyl-[acyl-carrier protein] + NADP(+) in the intracellular. (3R)-3-Hydroxyoctanoyl-[acyl-carrier-protein]:NADP+ oxidoreductase (EC 1.1.1.100, 2.3.1.85, 2.3.1.86), encoded by APJL_2040. KEGG R04536.
- H2O + trans-Oct-2-enoyl-[acp] <=> (3R)-3-Hydroxyoctanoyl-[acyl-carrier protein] in the intracellular. (3R)-3-Hydroxybutanoyl-[acyl-carrier-protein] hydro-lyase (EC 2.3.1.85, 2.3.1.86, 4.2.1.58, 4.2.1.59, 4.2.1.61), encoded by APJL_0432 or APJL_1932. KEGG R04537.
- H(+) + 3-Oxohexanoyl-[acp] + NADPH <=> (R)-3-Hydroxyhexanoyl-[acp] + NADP(+) in the intracellular. (3R)-3-Hydroxyhexanoyl-[acyl-carrier-protein]:NADP+ oxidoreductase (EC 1.1.1.100, 2.3.1.85, 2.3.1.86), encoded by APJL_2040. KEGG R04953.
- H2O + trans-Hex-2-enoyl-[acp] <=> (R)-3-Hydroxyhexanoyl-[acp] in the intracellular. (3R)-3-Hydroxybutanoyl-[acyl-carrier-protein] hydro-lyase (EC 2.3.1.85, 2.3.1.86, 4.2.1.58, 4.2.1.59), encoded by APJL_0432 or APJL_1932. KEGG R04954.
- H(+) + acetoacetyl-[acyl-carrier protein] + NADPH <=> NADP(+) + (3R)-3-Hydroxybutanoyl-[acyl-carrier protein] in the intracellular. (3R)-3-Hydroxybutanoyl-[acyl-carrier protein]:NADP+ oxidoreductase (EC 1.1.1.100, 2.3.1.85, 2.3.1.86), encoded by APJL_2040. KEGG R04533.
- H2O + But-2-enoyl-[acyl-carrier protein] <=> (3R)-3-Hydroxybutanoyl-[acyl-carrier protein] in the intracellular. (3R)-3-Hydroxybutanoyl-[acyl-carrier-protein] hydro-lyase (EC 4.2.1.58, 4.2.1.59), encoded by APJL_0432 or APJL_1932. KEGG R04428.
- H(+) + trans-Tetradec-2-enoyl-[acp] + NADPH <=> NADP(+) + myristoyl-[acyl-carrier protein] in the intracellular. Tetradecanoyl-[acyl-carrier protein]:malonyl-CoA C-acyltransferase(decarboxylating, oxoacyl- and enoyl-reducing and thioester-hydrolysing) (EC 1.3.1.10, 2.3.1.85), encoded by APJL_0756 or APJL_0794. KEGG R04967.
- H(+) + NADH(2-) + trans-Tetradec-2-enoyl-[acp] <=> myristoyl-[acyl-carrier protein] + NAD(+) in the intracellular. Tetradecanoyl-[acyl-carrier protein]:malonyl-CoA C-acyltransferase(decarboxylating, oxoacyl- and enoyl-reducing) (EC 1.3.1.9, 2.3.1.86), encoded by APJL_0794 or APJL_0756. KEGG R04966.
- CO(2) + 3-oxopalmitoyl-[acyl-carrier protein] + holo-[acyl-carrier protein] <=> carboxyacetyl-[acyl-carrier protein] + myristoyl-[acyl-carrier protein] in the intracellular. Tetradecanoyl-[acyl-carrier protein]:malonyl-[acyl-carrier-protein] C-acyltransferase (decarboxylating) (EC 2.3.1.179, 2.3.1.180, 2.3.1.41, 2.3.1.85, 2.3.1.86), encoded by APJL_1073. KEGG R04968.
- acetyl-[acyl-carrier protein] + carboxyacetyl-[acyl-carrier protein] <=> acetoacetyl-[acyl-carrier protein] + CO(2) + holo-[acyl-carrier protein] in the intracellular. Acyl-[acyl-carrier-protein]:malonyl-[acyl-carrier-protein] C-acyltransferase (decarboxylating) (EC 2.3.1.179, 2.3.1.180, 2.3.1.41, 2.3.1.85, 2.3.1.86), encoded by APJL_1402 or APJL_1073. KEGG R04355.
- CoA + acetyl-[acyl-carrier protein] <=> acetyl-CoA(4-) + holo-[acyl-carrier protein] in the intracellular. acetyl-CoA:[acyl-carrier-protein] S-acetyltransferase (EC 2.3.1.179, 2.3.1.180, 2.3.1.38, 2.3.1.41, 2.3.1.85, 2.3.1.86), encoded by APJL_1402. KEGG R01624.
- CO(2) + 3-Oxotetradecanoyl-[acp] + holo-[acyl-carrier protein] <=> carboxyacetyl-[acyl-carrier protein] + a dodecanoyl-[acp] in the intracellular. dodecanoyl-[acyl-carrier-protein]:malonyl-[acyl-carrier-protein] C-acyltransferase (decarboxylating) (EC 2.3.1.179, 2.3.1.180, 2.3.1.41, 2.3.1.85, 2.3.1.86), encoded by APJL_1073. KEGG R04726.
- H(+) + NADH(2-) + trans-Dodec-2-enoyl-[acp] <=> a dodecanoyl-[acp] + NAD(+) in the intracellular. Dodecanoyl-[acyl-carrier protein]:malonyl-CoA C-acyltransferase(decarboxylating, oxoacyl- and enoyl-reducing) (EC 1.3.1.9, 2.3.1.86), encoded by APJL_0794 or APJL_0756. KEGG R04724.
- H(+) + trans-Dodec-2-enoyl-[acp] + NADPH <=> NADP(+) + a dodecanoyl-[acp] in the intracellular. Dodecanoyl-[acyl-carrier protein]: malonyl-CoA C-acyltransferase(decarboxylating, oxoacyl- and enoyl-reducing and thioester-hydrolysing) (EC 1.3.1.10, 2.3.1.85), encoded by APJL_0756 or APJL_0794. KEGG R04725.
- H(+) + trans-Dec-2-enoyl-[acp] + NADPH <=> decanoyl-[acyl-carrier protein] + NADP(+) in the intracellular. Decanoyl-[acyl-carrier protein]:malonyl-CoA C-acyltransferase(decarboxylating, oxoacyl- and enoyl-reducing and thioester-hydrolysing) (EC 1.3.1.10, 2.3.1.85), encoded by APJL_0756 or APJL_0794. KEGG R04962.
- H(+) + NADH(2-) + trans-Dec-2-enoyl-[acp] <=> decanoyl-[acyl-carrier protein] + NAD(+) in the intracellular. Decanoyl-[acyl-carrier protein]:malonyl-CoA C-acyltransferase(decarboxylating, oxoacyl- and enoyl-reducing) (EC 1.3.1.9, 2.3.1.86), encoded by APJL_0794 or APJL_0756. KEGG R04961.
- CO(2) + 3-Oxododecanoyl-[acp] + holo-[acyl-carrier protein] <=> decanoyl-[acyl-carrier protein] + carboxyacetyl-[acyl-carrier protein] in the intracellular. Decanoyl-[acyl-carrier protein]:malonyl-[acyl-carrier-protein] C-acyltransferase (decarboxylating) (EC 2.3.1.179, 2.3.1.180, 2.3.1.41, 2.3.1.85, 2.3.1.86), encoded by APJL_1073. KEGG R04963.
- CO(2) + 3-Oxodecanoyl-[acp] + holo-[acyl-carrier protein] <=> carboxyacetyl-[acyl-carrier protein] + octanoyl-[acyl-carrier protein] in the intracellular. Octanoyl-[acyl-carrier protein]:malonyl-[acyl-carrier-protein] C-acyltransferase (decarboxylating) (EC 2.3.1.179, 2.3.1.180, 2.3.1.41, 2.3.1.85, 2.3.1.86), encoded by APJL_1073. KEGG R04960.
- CO(2) + 3-Oxooctanoyl-[acp] + holo-[acyl-carrier protein] <=> carboxyacetyl-[acyl-carrier protein] + Hexanoyl-[acp] in the intracellular. hexanoyl-[acyl-carrier protein]:malonyl-[acyl-carrier-protein] C-acyltransferase (decarboxylating) (EC 2.3.1.179, 2.3.1.180, 2.3.1.41, 2.3.1.85, 2.3.1.86), encoded by APJL_1073. KEGG R04957.
- H(+) + NADH(2-) + trans-Hex-2-enoyl-[acp] <=> Hexanoyl-[acp] + NAD(+) in the intracellular. Hexanoyl-[acyl-carrier protein]:malonyl-CoA C-acyltransferase(decarboxylating, oxoacyl- and enoyl-reducing) (EC 1.3.1.9, 2.3.1.86), encoded by APJL_0794 or APJL_0756. KEGG R04955.
- H(+) + trans-Hex-2-enoyl-[acp] + NADPH <=> Hexanoyl-[acp] + NADP(+) in the intracellular. Hexanoyl-[acyl-carrier protein]:oxoacyl- and enoyl-reducing and thioester-hydrolysing) (EC 1.3.1.10, 2.3.1.85), encoded by APJL_0756 or APJL_0794. KEGG R04956.
- H(+) + trans-Oct-2-enoyl-[acp] + NADPH <=> NADP(+) + octanoyl-[acyl-carrier protein] in the intracellular. Octanoyl-[acyl-carrier protein]:malonyl-CoA C-acyltransferase(decarboxylating, oxoacyl- and enoyl-reducing and thioester-hydrolysing) (EC 1.3.1.10, 2.3.1.85), encoded by APJL_0756 or APJL_0794. KEGG R04959.
- H(+) + But-2-enoyl-[acyl-carrier protein] + NADPH <=> Butyryl-[acp] + NADP(+) in the intracellular. Butyryl-[acyl-carrier protein]:malonyl-CoA C-acyltransferase(decarboxylating, oxoacyl- and enoyl-reducing and thioester-hydrolysing) (EC 1.3.1.10), encoded by APJL_0756 or APJL_0794. KEGG R04430.
- H(+) + NADH(2-) + But-2-enoyl-[acyl-carrier protein] <=> Butyryl-[acp] + NAD(+) in the intracellular. Butyryl-[acyl-carrier protein]:malonyl-CoA C-acyltransferase(decarboxylating, oxoacyl- and enoyl-reducing) (EC 1.3.1.9, 2.3.1.86), encoded by APJL_0794 or APJL_0756. KEGG R04429.
- CO(2) + 3-Oxohexanoyl-[acp] + holo-[acyl-carrier protein] <=> carboxyacetyl-[acyl-carrier protein] + Butyryl-[acp] in the intracellular. butyryl-[acyl-carrier protein]:malonyl-[acyl-carrier-protein] C-acyltransferase (decarboxylating) (EC 2.3.1.179, 2.3.1.180, 2.3.1.41, 2.3.1.85, 2.3.1.86), encoded by APJL_1073. KEGG R04952.
- CoA + carboxyacetyl-[acyl-carrier protein] <=> malonyl-CoA(5-) + holo-[acyl-carrier protein] in the intracellular. Malonyl-CoA:[acyl-carrier-protein] S-malonyltransferase (EC 2.3.1.0, 2.3.1.39, 2.3.1.85, 2.3.1.86), encoded by APJL_2041. KEGG R01626.
- H(+) + malonyl-CoA(5-) + ADP + phosphate <=> acetyl-CoA(4-) + ATP + bicarbonate in the intracellular. Acetyl-CoA:carbon-dioxide ligase (ADP-forming) (EC 6.4.1.2), encoded by APJL_0626 or APJL_1511 or APJL_1907 or APJL_1908. KEGG R00742.
- H(+) + NADH(2-) + trans-Oct-2-enoyl-[acp] <=> NAD(+) + octanoyl-[acyl-carrier protein] in the intracellular. Octanoyl-[acyl-carrier protein]:malonyl-CoA C-acyltransferase(decarboxylating, oxoacyl- and enoyl-reducing) (EC 1.3.1.9, 2.3.1.86), encoded by APJL_0794 or APJL_0756. KEGG R04958.
- H(+) + NADH(2-) + (2E)-Octadecenoyl-[acp] <=> Octadecanoyl-[acyl-carrier protein] + NAD(+) in the intracellular. R07765 (EC 1.3.1.93), encoded by APJL_0756 or APJL_0794. KEGG R07765.
- diphosphate(3-) + AMP + palmitoyl-CoA <=> palmitate + CoA + ATP in the intracellular. Palmitate:CoA ligase (AMP-forming) (EC 6.2.1.12, 6.2.1.3), encoded by APJL_0418 or APJL_1445 or MetaCyc_GIX7_421_MONOMER or MetaCyc_GIX7_1464_MONOMER. KEGG R01280.

Genes: APJL_0794, APJL_0756, APJL_0432, APJL_2040, APJL_1402, APJL_1073, APJL_1932, APJL_2041, APJL_0418, APJL_1445, MetaCyc_GIX7_421_MONOMER, MetaCyc_GIX7_1464_MONOMER, APJL_0626, APJL_1511, APJL_1907, APJL_1908